Oxidative phosphorylation - Mycobacterium tuberculosis RGTB423
KEGG pathway mti00190
Organism: Mycobacterium tuberculosis RGTB423 (Prokaryotes > Bacteria > Actinomycetota > Mycobacterium)
Projected from a reference pathway through KEGG orthologs, so not all of it need apply to this organism.
Only part of this genome's gene assignments is listed here.
Class: Metabolism > Energy metabolism

Reactions
- Succinate + Quinone => Fumarate + Hydroquinone. Quinone + Succinate <=> Hydroquinone + Fumarate (R02164, EC 1.3.5.1). Catalysed by succinate dehydrogenase flavoprotein subunit: sdhA (MRGA423_01595), sdhA (MRGA423_20855); succinate dehydrogenase iron-sulfur subunit: MRGA423_01590; succinate dehydrogenase cytochrome b subunit: MRGA423_20845; succinate dehydrogenase membrane anchor subunit: MRGA423_20850; succinate dehydrogenase flavoprotein subunit: MRGA423_09710; succinate dehydrogenase iron-sulfur subunit: MRGA423_09715; succinate dehydrogenase subunit C: MRGA423_09720; succinate dehydrogenase subunit D: MRGA423_09725.
- Ubiquinone + NADH + H+ => Ubiquinol + NAD+. Ubiquinone + NADH + H+ + 4 H+ <=> Ubiquinol + NAD+ + 4 H+ (R11945, EC 7.1.1.2). Catalysed by NADH-quinone oxidoreductase subunit A: MRGA423_19605; NADH-quinone oxidoreductase subunit B: MRGA423_19610; NADH-quinone oxidoreductase subunit C: MRGA423_19615; NADH-quinone oxidoreductase subunit E: MRGA423_19630; NADH-quinone oxidoreductase subunit H: MRGA423_19655; NADH-quinone oxidoreductase subunit I: MRGA423_19660; NADH-quinone oxidoreductase subunit K: MRGA423_19675; NADH-quinone oxidoreductase subunit L: MRGA423_19680; NADH-quinone oxidoreductase subunit N: MRGA423_19695.

Other genes on the map
- MRGA423_10110: cytochrome d ubiquinol oxidase, subunit II [K00426; EC 7.1.1.7]
- MRGA423_18550: polyphosphate kinase [K00937; EC 2.7.4.1]
- MRGA423_22885: inorganic pyrophosphatase [K01507; EC 3.6.1.1]
- MRGA423_08195: F0F1 ATP synthase subunit beta [K02112; EC 7.1.2.2, 7.2.2.1]
- MRGA423_08175: F0F1 ATP synthase subunit delta [K02113]
- atpC (MRGA423_08200): F-type H+-transporting ATPase subunit epsilon [K02114]
- MRGA423_09115: protoheme IX farnesyltransferase [K02257; EC 2.5.1.141]
- MRGA423_09145: hypothetical protein [K02259; EC 1.17.99.9]
- MRGA423_13680: cytochrome c oxidase, subunit II [K02275; EC 7.1.1.9]
- MRGA423_13640: cytochrome C oxidase subunit III [K02276; EC 7.1.1.9]
- MRGA423_02460: putative membrane NADH dehydrogenase NDHA [K03885; EC 1.6.5.9]
- MRGA423_11335: dehydrogenase [K03885; EC 1.6.5.9]
- MRGA423_13655: Rieske iron-sulfur protein [K03890; EC 7.1.1.8]
- MRGA423_20265: transcriptional regulator PVDS (RNA polymerase sigma factor) [K22468; EC 2.7.4.34]
- MRGA423_13675: putative integral membrane protein [K27109; EC 7.1.1.9]

Modules complete in this genome
- Fumarate reductase, prokaryotes (M00150)
- Succinate dehydrogenase, prokaryotes (M00149)
